1357994.3 (emmamglass/PATHGENN): Amino sugar and nucleotide sugar metabolism
Organism: Campylobacter jejuni subsp. jejuni 00-2425
19 reactions and 19 genes.
The model file names no subsystems; reactions are grouped by the subsystem or pathway that their identifiers have in BiGG, VMH, KEGG or MetaCyc, so a group may be only a fragment of its pathway.
Identifiers like cje:Cj1313 are KEGG genes, often of other species, which seem to stand in for this genome's matching genes.

reaction | equation | compartment | EC | gene rule | PMID
rxn16683_c: acetyl-CoA:UDP-4-amino-4,6-dideoxy-N-acetyl-beta-L-altrosamine 4-N-acetyltransferase | UDP-2-acetamido-4-amino-2,4,6-trideoxy-beta-L-altrose + Acetyl-CoA => UDP-2,4-bis(acetamido)-2,4,6-trideoxy-beta-L-altropyranose + CoA + H+ | cytosol | 2.3.1.-, 2.3.1.202 | cje:Cj1313 | -
rxn16675_c: UDP-2,4-bis(acetamido)-2,4,6-trideoxy-beta-L-altropyranose hydrolase | UDP-2,4-bis(acetamido)-2,4,6-trideoxy-beta-L-altropyranose + H2O <=> 2,4-Bis(acetamido)-2,4,6-trideoxy-beta-L-altropyranose + UDP | cytosol | 3.6.1.57 | cje:Cj1312 | -
rxn16682_c: phosphoenolpyruvate:2,4-bis(acetylamino)-2,4,6-trideoxy-beta-L-altropyranose transferase (phosphate-hydrolysing, 2,7-acetylamino-transfering, 2-carboxy-2-oxoethyl-forming) | H2O + Phosphoenolpyruvate + 2,4-Bis(acetamido)-2,4,6-trideoxy-beta-L-altropyranose => 5,7-Bis(acetylamino)-3,5,7,9-tetradeoxy-L-glycero-alpha-L-manno-2-nonulopyranosonic acid + Phosphate | cytosol | 2.5.1.97 | cjp:A911_06405 | -
rxn16684_c: CTP:pseudaminate cytidylyltransferase | 5,7-Bis(acetylamino)-3,5,7,9-tetradeoxy-L-glycero-alpha-L-manno-2-nonulopyranosonic acid + CTP => CMP-5,7-diacetamido-3,5,7,9-tetradeoxy-L-glycero-alpha-L-manno-non-2-ulopyranosonate + PPi + H+ | cytosol | 2.7.7.81 | cje:Cj1311 | -
rxn15005_c: chitobiose N-acetylglucosaminohydrolase | Chitobiose + H2O <=> 2 N-Acetyl-beta-D-glucosamine | cytosol | 3.2.1.52 | gdj:Gdia_1396 | -
rxn32450_c: Phosphoglucosamine Mutase | D-Glucosamine phosphate <=> D-Glucosamine1-phosphate | cytosol | 5.4.2.10 | cjn:ICDCCJ07001_328 | -
rxn30020_c: Glucosamine-1-Phosphate N-Acetyltransferase | Acetyl-CoA + D-Glucosamine1-phosphate => CoA + H+ + N-Acetyl-D-glucosamine1-phosphate | cytosol | 2.3.1.157 | cjej:N564_00798 | -
rxn30068_c: Udp-N-Acetylglucosamine Diphosphorylase | N-Acetyl-D-glucosamine1-phosphate + UTP <=> PPi + UDP-N-acetylglucosamine | cytosol | 2.7.7.23 | cjej:N564_00798 | -
rxn00461_c: Phosphoenolpyruvate:Udp-N-Acetyl-D-Glucosamine 1-Carboxyvinyl-Transferase | Phosphoenolpyruvate + UDP-N-acetylglucosamine => UDP-N-acetylglucosamine enolpyruvate + Phosphate | cytosol | 2.5.1.7 | cji:CJSA_0813 | -
rxn02285_c: UDP-N-acetylmuramate:NADP+ oxidoreductase | NADP + UDP-MurNAc <=> NADPH + H+ + UDP-N-acetylglucosamine enolpyruvate | cytosol | 1.1.1.158, 1.3.1.98 | cje:Cj1676 | -
rxn02284_c: UDP-N-acetylmuramate:NADP+ oxidoreductase | UDP-MurNAc + NAD <=> NADH + H+ + UDP-N-acetylglucosamine enolpyruvate | cytosol | 1.1.1.158, 1.3.1.98 | cje:Cj1676 | -
rxn16543_c: Udp-N-Acetylglucosamine Hydro-Lyase (Inverting; Udp-2-Acetamido-2,6-Dideoxy-Beta-L-Arabino-Hexos-4-Ulose-Forming) | UDP-N-acetylglucosamine => UDP-2-acetamido-2,6-dideoxy-beta-L-arabino-4-hexulose + H2O | cytosol | 4.2.1.115 | cje:Cj1293 or samy:DB32_004138 | -
rxn16666_c: Udp-4-Amino-4,6-Dideoxy-N-Acetyl-Beta-L-Altrosamine:2-Oxoglutarate Aminotransferase | UDP-2-acetamido-4-amino-2,4,6-trideoxy-beta-L-altrose + 2-Oxoglutarate <=> L-Glutamate + UDP-2-acetamido-2,6-dideoxy-beta-L-arabino-4-hexulose | cytosol | 2.6.1.92 | psyt:DSAG12_01861 or cje:Cj1294 | -
rxn07474_c: rxn07474 | UDP-L-Ara4O + L-Glutamate <=> UDP-L-Ara4N + 2-Oxoglutarate | cytosol | 2.6.1.87, 2.6.1.92 | hpak:JT17_03390 or arg:QT11_C0001G0506 | -
rxn00297_c: UDP-N-acetyl-D-glucosamine 2-epimerase | UDP-N-acetylglucosamine <=> UDP-N-acetyl-D-mannosamine | cytosol | 5.1.3.14 | gka:GK3126 | -
rxn02943_c: Ctp:N-Glycoloylneuraminate Cytidylyltransferase | NeuNGc + CTP => CMP-NeuNGc + PPi + H+ | cytosol | 2.7.7.43 | cje:Cj1143 | -
rxn15255_c: phosphoenolpyruvate:N-acetyl-D-mannosamine C-(1-carboxyvinyl)transferase (phosphate-hydrolysing, 2-carboxy-2-oxoethyl-forming) | N-Acetyl-D-mannosamine + H2O + Phosphoenolpyruvate => Phosphate + 5-acetamido-3,5-dideoxy-D-glycero-beta-D-galacto-non-2-ulopyranosonate | cytosol | 2.5.1.56 | esl:O3K_09230 or cje:Cj1141 | -
rxn15146_c: CTP:N-acetylneuraminate cytidylyltransferase | 5-acetamido-3,5-dideoxy-D-glycero-beta-D-galacto-non-2-ulopyranosonate + CTP => CMP-N-acetylneuraminate + PPi + H+ | cytosol | 2.7.7.43 | cje:Cj1143 | -
rxn03064_c: Phosphoenolpyruvate:N-Acetyl-D-Mannosamine-6-Phosphate C-(1-Carboxyvinyl)Transferase (Phosphate-Hydrolysing, 2-Carboxy-2-Oxoethyl-Forming) | N-Acetylmannosamine 6-phosphate + H2O + Phosphoenolpyruvate => N-Acetylneuraminate 9-phosphate + Phosphate | cytosol | 2.5.1.56, 2.5.1.57 | esl:O3K_09230 or cje:Cj1141 | -